Oxidative Phosphorylation in Limosilactobacillus reuteri
Subsystem of Lreu_ATCC53608 (Lactobacillus_reuteri_MM41A_GEM), a genome-scale metabolic model of Limosilactobacillus reuteri. It holds 8 reactions and 15 genes.
The model file names no subsystems; reactions are grouped by the subsystem or pathway that their identifiers have in BiGG, VMH, KEGG or MetaCyc, so a group may be only a fragment of its pathway.

- L-Lactate + Ubiquinone-8 → Pyruvate + Ubiquinol-8 in the cytosol. L-Lactate dehydrogenase (ubiquinone) (EC 1.1.2.3), encoded by (LRATCC53608_RS07900 and b0308_missing and LRATCC53608_RS07905) or b3605_missing.
- L-Lactate + Menaquinone 8 → Menaquinol 8 + Pyruvate in the cytosol. L-Lactate dehydrogenase (menaquinone) (EC 1.1.2.3), encoded by (b0308_missing and LRATCC53608_RS07900 and LRATCC53608_RS07905) or b3605_missing.
- H+ + Menaquinone 8 + NADH → Menaquinol 8 + NAD+ in the cytosol. NADH dehydrogenase (menaquinone-8 & 0 protons), encoded by b0046_missing or LRATCC53608_RS07150 or b3713_missing or b1004_missing.
- H+ + NADH + Ubiquinone-8 → NAD+ + Ubiquinol-8 in the cytosol. NADH dehydrogenase (ubiquinone-8 ), encoded by b3713_missing or LRATCC53608_RS07150 or b0046_missing or b1004_missing.
- 2-Demethylmenaquinone 8 + H+ + NADH → 2-Demethylmenaquinol 8 + NAD+ in the cytosol. NADH dehydrogenase (demethylmenaquinone-8 & 0 protons), encoded by b0046_missing or LRATCC53608_RS07150 or b1004_missing or b3713_missing.
- ATP + Phosphate → ADP + Diphosphate in the cytosol. Polyphosphate kinase, encoded by LRATCC53608_RS08115.
- ATP + Diphosphate → ADP + Inorganic triphosphate in the cytosol. Polyphosphate kinase, encoded by LRATCC53608_RS08115.
- H+ + NADPH + Oxidized thioredoxin → NADP+ + Reduced thioredoxin in the cytosol. Thioredoxin reductase (NADPH) (EC 1.6.4.5, 1.8.1.9), encoded by ((LRATCC53608_RS07895 or LRATCC53608_RS01850) or ((LRATCC53608_RS07895 and b3781_missing) or (b2582_missing and LRATCC53608_RS07895))) or (LRATCC53608_RS04350 or LRATCC53608_RS03680 or LRATCC53608_RS07895).